1349.244 (emmamglass/Bacterial_Pathogens_GENRE_Database): genome-scale metabolic model of Streptococcus uberis
File 1349.244.sbml in the GitHub repository emmamglass/Bacterial_Pathogens_GENRE_Database.

The model has 1082 reactions, 1158 metabolites and 849 genes. Metabolites by compartment: cytosol 1118, extracellular 40.
The model file names no subsystems; reactions are grouped by the subsystem or pathway that their identifiers have in BiGG, VMH, KEGG or MetaCyc, so a group may be only a fragment of its pathway.

Subsystems (reactions, genes):
- Reactions with no subsystem: 138, 145
- Purine metabolism: 85, 91
- Pyrimidine metabolism: 73, 71
- Exchange and demand reactions: 41, 0
- Fatty acid biosynthesis: 39, 18
- Transport: 34, 0
- Glycolysis / Gluconeogenesis: 26, 54
- Cysteine and methionine metabolism: 24, 25
- Aminoacyl-tRNA biosynthesis: 21, 30
- Metabolism of xenobiotics by cytochrome P450: 21, 5
- Fatty acid elongation: 21, 7
- Pentose phosphate pathway: 19, 31
- Arginine and proline metabolism: 19, 20
- Starch and sucrose metabolism: 18, 28
- Amino sugar and nucleotide sugar metabolism: 18, 20
- Galactose metabolism: 17, 34
- Nicotinate and nicotinamide metabolism: 17, 19
- Valine, leucine and isoleucine degradation: 17, 7
- Folate biosynthesis: 15, 11
- Phenylalanine, tyrosine and tryptophan biosynthesis: 14, 21
- Terpenoid backbone biosynthesis: 14, 12
- Glycerophospholipid metabolism: 13, 11
- Porphyrin and chlorophyll metabolism: 13, 14
- Glycine, serine and threonine metabolism: 13, 18
- Alanine, aspartate and glutamate metabolism: 13, 18
- Fructose and mannose metabolism: 13, 32
- One carbon pool by folate: 13, 9
- Phenylalanine metabolism: 13, 22
- Lysine biosynthesis: 12, 16
- Pentose and glucuronate interconversions: 12, 12
- Vitamin B6 metabolism: 12, 7
- Peptidoglycan biosynthesis: 11, 19
- Pyruvate metabolism: 10, 21
- Pantothenate and CoA biosynthesis: 10, 8
- Drug metabolism - other enzymes: 9, 9
- Ubiquinone and other terpenoid-quinone biosynthesis: 9, 7
- Glycerolipid metabolism: 8, 12
- Butanoate metabolism: 8, 6
- Riboflavin metabolism: 7, 17
- Selenocompound metabolism: 7, 20
- Aminobenzoate degradation: 7, 12
- Benzoate degradation: 7, 8
- Propanoate metabolism: 7, 11
- Streptomycin biosynthesis: 6, 11
- Methane metabolism: 6, 9
- Glutathione metabolism: 5, 4
- Glyoxylate and dicarboxylate metabolism: 5, 9
- Fatty Acid Degradation: 5, 11
- Inositol phosphate metabolism: 5, 6
- Nitrogen metabolism: 4, 9
- Limonene and pinene degradation: 4, 2
- Drug metabolism - cytochrome P450: 4, 4
- Lipopolysaccharide biosynthesis: 4, 4
- D-Alanine metabolism: 3, 7
- Thiamine metabolism: 3, 4
- Valine, leucine and isoleucine biosynthesis: 3, 2
- Lysine degradation: 3, 5
- Sulfur metabolism: 3, 5
- D-Glutamine and D-glutamate metabolism: 3, 4
- Styrene degradation: 3, 8
- Nitrotoluene degradation: 3, 2
- Xylene degradation: 3, 3
- alpha-Linolenic acid metabolism: 3, 1
- Geraniol degradation: 3, 2
- Citrate cycle (TCA cycle): 2, 7
- Ascorbate and aldarate metabolism: 2, 11
- Carbon fixation in photosynthetic organisms: 2, 7
- Synthesis and degradation of ketone bodies: 2, 2
- Biotin metabolism: 2, 1
- Naphthalene degradation: 2, 3
- Tryptophan metabolism: 2, 6
- Chlorocyclohexane and chlorobenzene degradation: 2, 3
- beta-Alanine metabolism: 2, 2
- Histidine metabolism: 2, 1
- Penicillin and cephalosporin biosynthesis: 2, 3
- Phenylpropanoid biosynthesis: 2, 2
- Taurine and hypotaurine metabolism: 2, 4
- Cyanoamino acid metabolism: 2, 1
- Lipoic acid metabolism: 2, 1
- yersiniabactin biosynthesis: 2, 0
- peptidoglycan biosynthesis V (beta-lactam resistance): 2, 0
- muropeptide degradation: 2, 0
- trehalose degradation I (low osmolarity): 1, 1
- Flavone and flavonol biosynthesis: 1, 1
- citrate lyase activation: 1, 3
- glycerol degradation V: 1, 5
- molybdenum cofactor biosynthesis: 1, 2
- enterobacterial common antigen biosynthesis: 1, 1
- N-Glycan biosynthesis: 1, 2
- Biosynthesis of unsaturated fatty acids: 1, 4
- Caprolactam degradation: 1, 2
- superpathway of (Kdo)2-lipid A biosynthesis: 1, 1
- Chloroalkane and chloroalkene degradation: 1, 3
- Tyrosine metabolism: 1, 3
- Retinol metabolism: 1, 2
- Biosynthesis of ansamycins: 1, 4
- pyruvate fermentation to acetate and lactate I: 1, 5
- superpathway of cytosolic glycolysis (plants), pyruvate dehydrogenase and TCA cycle: 1, 1
- Glycosphingolipid biosynthesis - ganglio series: 1, 2
- Carbon fixation pathways in prokaryotes: 1, 1
- cyanate degradation: 1, 1
- Butirosin and neomycin biosynthesis: 1, 3
- Ether lipid metabolism: 1, 1
- acetyl-CoA fermentation to butanoate II: 1, 1
- ribose phosphorylation: 1, 1
- Ethylbenzene degradation: 1, 1
- unsaturated, even numbered fatty acid beta-oxidation: 1, 1
- Zeatin biosynthesis: 1, 1
- superpathway of seleno-compound metabolism: 1, 1
- Sphingolipid metabolism: 1, 1
- Steroid hormone biosynthesis: 1, 1
- Phosphonate and phosphinate metabolism: 1, 1
- superpathway of coenzyme A biosynthesis III (mammals): 1, 0
- pyridoxal 5'-phosphate biosynthesis II: 1, 0
- L-proline biosynthesis II (from arginine): 1, 0
- poly(ribitol phosphate) wall teichoic acid biosynthesis I (B. subtilis): 1, 0
- superpathway of phospholipid biosynthesis I (bacteria): 1, 0
- L-tyrosine degradation III: 1, 0
- L-lysine biosynthesis I: 1, 0
- L-methionine biosynthesis II (plants): 1, 0
- heptadecane biosynthesis: 1, 0
- superpathway of L-arginine, putrescine, and 4-aminobutanoate degradation: 1, 0
- stearate biosynthesis III (fungi): 1, 0
- crotonyl-CoA/ethylmalonyl-CoA/hydroxybutyryl-CoA cycle (engineered): 1, 0
- superpathway of fatty acid biosynthesis II (plant): 1, 0
- hydrogen sulfide biosynthesis II (mammalian): 1, 0
- lovastatin biosynthesis: 1, 0
- C4 photosynthetic carbon assimilation cycle, NAD-ME type: 1, 0
- iron reduction and absorption: 1, 0

Biomass reaction Biomass Reaction: 0.4 Protein biosynthesis + 0.15 RNA transcription + 0.05 DNA replication + 0.05 Lipid + 0.2 Cell Wall polymer + 0.2 Cofactor Pool + 20 H2O + 20 ATP => Biomass + 20 ADP + 20 Phosphate